Transport, Inner Membrane in Escherichia coli str. K-12 substr. MG1655 (part 3 of 3)
Subsystem of iML1515_plus_SACA (klamt-lab/SACA_calculations), a genome-scale metabolic model of Escherichia coli str. K-12 substr. MG1655. It holds 366 reactions and 258 genes.
The model file names no subsystems; reactions are grouped by the subsystem or pathway that their identifiers have in BiGG, VMH, KEGG or MetaCyc, so a group may be only a fragment of its pathway.

reaction | equation | compartment | EC | gene rule | PMID
PE180abcpp: Phosphatidylethanolamine transport via ABC system (n-C18:0, periplasm) | ATP [cytosol] + H2O [cytosol] + Phosphatidylethanolamine (dioctadecanoyl, n-C18:0) [cytosol] → ADP [cytosol] + H+ [cytosol] + Phosphatidylethanolamine (dioctadecanoyl, n-C18:0) [periplasm] + Phosphate [cytosol] | several | - | msbA [b0914] | -
TDSR1: Thiol:disulfide reductase (DsbC) | Protein disulfide isomerase II (oxidized) [periplasm] + Fused thiol:disulfide interchange protein (reduced) [cytosol] → Protein disulfide isomerase II (reduced) [periplasm] + Fused thiol:disulfide interchange protein (oxidized) [cytosol] | several | - | dsbC [b2893] and dsbD [b4136] | -
CGLYabcpp: L-Cysteinylglycine (Cys-Gly) transport via ABC system (periplasm) | ATP [cytosol] + Cys Gly [periplasm] + H2O [cytosol] → ADP [cytosol] + Cys Gly [cytosol] + H+ [cytosol] + Phosphate [cytosol] | several | - | dppA [b3544] and dppC [b3542] and dppB [b3543] and dppF [b3540] and dppD [b3541] | -
2AGPE181tipp: 2-Acyl-sn-glycero-3-phosphoethanolamine (n-C18:1) transporter via facilitated diffusion (periplasm) | 2-Acyl-sn-glycero-3-phosphoethanolamine (n-C18:1) [periplasm] → 2-Acyl-sn-glycero-3-phosphoethanolamine (n-C18:1) [cytosol] | several | - | lplT [b2835] | -
2AGPA140tipp: 2-Acyl-sn-glycero-3-phosphatidate (n-C14:0) transporter via facilitated diffusion (periplasm) | 2-tetradecanoyl-sn-glycerol 3-phosphate [periplasm] → 2-tetradecanoyl-sn-glycerol 3-phosphate [cytosol] | several | - | lplT [b2835] | -
2AGPA160tipp: 2-Acyl-sn-glycero-3-phosphatidate (n-C16:0) transporter via facilitated diffusion (periplasm) | 2-hexadecanoyl-sn-glycerol 3-phosphate [periplasm] → 2-hexadecanoyl-sn-glycerol 3-phosphate [cytosol] | several | - | lplT [b2835] | -
2AGPA180tipp: 2-Acyl-sn-glycero-3-phosphatidate (n-C18:0) transporter via facilitated diffusion (periplasm) | 2-octadecanoyl-sn-glycerol 3-phosphate [periplasm] → 2-octadecanoyl-sn-glycerol 3-phosphate [cytosol] | several | - | lplT [b2835] | -
2AGPA141tipp: 2-Acyl-sn-glycero-3-phosphatidate (n-C14:1) transporter via facilitated diffusion (periplasm) | 2-tetradec-7-enoyl-sn-glycerol 3-phosphate [periplasm] → 2-tetradec-7-enoyl-sn-glycerol 3-phosphate [cytosol] | several | - | lplT [b2835] | -
PE181abcpp: Phosphatidylethanolamine transport via ABC system (n-C18:1, periplasm) | ATP [cytosol] + H2O [cytosol] + Phosphatidylethanolamine (dioctadec-11-enoyl, n-C18:1) [cytosol] → ADP [cytosol] + H+ [cytosol] + Phosphatidylethanolamine (dioctadec-11-enoyl, n-C18:1) [periplasm] + Phosphate [cytosol] | several | - | msbA [b0914] | -
12DGR161tipp: 1,2 diacylglycerol transport via flipping (periplasm to cytoplasm, n-C16:1) | 1,2-Diacyl-sn-glycerol (dihexadec-9-enoyl, n-C16:1) [periplasm] → 1,2-Diacyl-sn-glycerol (dihexadec-9-enoyl, n-C16:1) [cytosol] | several | - | - | -
12DGR181tipp: 1,2 diacylglycerol transport via flipping (periplasm to cytoplasm, n-C18:1) | 1,2-Diacyl-sn-glycerol (dioctadec-11-enoyl, n-C18:1) [periplasm] → 1,2-Diacyl-sn-glycerol (dioctadec-11-enoyl, n-C18:1) [cytosol] | several | - | - | -
TDSR2: Thiol:disulfide reductase (DsbG) | Fused thiol:disulfide interchange protein (reduced) [cytosol] + Periplasmic disulfide isomerase/thiol-disulphide oxidase (oxidized) [periplasm] → Fused thiol:disulfide interchange protein (oxidized) [cytosol] + Periplasmic disulfide isomerase/thiol-disulphide oxidase (reduced) [periplasm] | several | - | dsbG [b0604] and dsbD [b4136] | -
23DAPPAt2pp: 2,3-diaminopropionate transport in via proton symport | 2,3-diaminopropionate [periplasm] + H+ [periplasm] → 2,3-diaminopropionate [cytosol] + H+ [cytosol] | several | - | - | -
5DGLCNt2rpp: 5-Dehydro-D-gluconate transport via proton symport, reversible (periplasm) | 5-Dehydro-D-gluconate [periplasm] + H+ [periplasm] ⇌ 5-Dehydro-D-gluconate [cytosol] + H+ [cytosol] | several | - | idnT [b4265] | -
GALCTNt2pp: D-galactonate transport via proton symport (periplasm) | D-Galactonate [periplasm] + H+ [periplasm] → D-Galactonate [cytosol] + H+ [cytosol] | several | - | dgoT [b3691] | -
DSERt2pp: D-serine transport in via proton symport (periplasm) | H+ [periplasm] + D-Serine [periplasm] → H+ [cytosol] + D-Serine [cytosol] | several | - | cycA [b4208] | -
PPAt4pp: Na+/Propionate symporter (periplasm) | Sodium [periplasm] + Propionate (n-C3:0) [periplasm] → Sodium [cytosol] + Propionate (n-C3:0) [cytosol] | several | - | putP [b1015] | -
OROTt2_2pp: Orotate transport via proton symport (2 H) (periplasm) | 2 H+ [periplasm] + Orotate [periplasm] → 2 H+ [cytosol] + Orotate [cytosol] | several | - | dctA [b3528] | -
MALDt2_2pp: D-Malate transport via proton symport (2 H) (periplasm) | 2 H+ [periplasm] + D-Malate [periplasm] → 2 H+ [cytosol] + D-Malate [cytosol] | several | - | dctA [b3528] | -
FRULYSt2pp: Fructoselysine transport via proton symport (periplasm) | Fructoselysine [periplasm] + H+ [periplasm] → Fructoselysine [cytosol] + H+ [cytosol] | several | - | frlA [b3370] | -
PSCLYSt2pp: Psicoselysine transport via proton symport (periplasm) | H+ [periplasm] + Psicoselysine [periplasm] → H+ [cytosol] + Psicoselysine [cytosol] | several | - | frlA [b3370] | -
BALAt2pp: Beta-alanine transport in via proton symport (periplasm) | Beta-Alanine [periplasm] + H+ [periplasm] → Beta-Alanine [cytosol] + H+ [cytosol] | several | - | cycA [b4208] | -
DALAt2pp: D-alanine transport in via proton symport (periplasm) | D-Alanine [periplasm] + H+ [periplasm] → D-Alanine [cytosol] + H+ [cytosol] | several | - | cycA [b4208] | -
GALCTNLt2pp: L-galactonate transport via proton symport (periplasm) | L-Galactonate [periplasm] + H+ [periplasm] → L-Galactonate [cytosol] + H+ [cytosol] | several | - | lgoT [b4356] | -
THYMt3pp: Thymine transport out via proton antiport (periplasm) | H+ [periplasm] + Thymine [cytosol] → H+ [cytosol] + Thymine [periplasm] | several | - | - | -
ETHAt2pp: Ethanolamine transport in via proton symport | Ethanolamine [periplasm] + H+ [periplasm] → Ethanolamine [cytosol] + H+ [cytosol] | several | - | - | -
LALALGLUtpp: L-alanyl-L-glutamate transport in via proton symport (periplasm) | L-alanine-L-glutamate [periplasm] + H+ [periplasm] → L-alanine-L-glutamate [cytosol] + H+ [cytosol] | several | - | dtpD [b0709] | -
MEOHtrpp: Methanol reversible transport via diffusion (periplasm) | Methanol [periplasm] ⇌ Methanol [cytosol] | several | - | none (spontaneous) | -
ETOHtrpp: Ethanol reversible transport via diffusion (periplasm) | Ethanol [periplasm] ⇌ Ethanol [cytosol] | several | - | none (spontaneous) | -
5MTRtpp: 5-Methylthio-D-ribose transport via proton symport (periplasm) | 5-Methylthio-D-ribose [cytosol] + H+ [cytosol] → 5-Methylthio-D-ribose [periplasm] + H+ [periplasm] | several | - | - | -
LALADGLUtpp: L-alanyl-D-glutamate transport in via proton symport (periplasm) | L-alanine-D-glutamate [periplasm] + H+ [periplasm] → L-alanine-D-glutamate [cytosol] + H+ [cytosol] | several | - | dtpC [b4130] | -
3HPPtpp: 3-hydroxypropionate transport via proton symport (periplasm) | 3-Hydroxypropanoate [cytosol] + H+ [cytosol] → 3-Hydroxypropanoate [periplasm] + H+ [periplasm] | several | - | - | -
BTNt2ipp: Biotin transport via proton symport (periplasm) | Biotin [periplasm] + H+ [periplasm] → Biotin [cytosol] + H+ [cytosol] | several | - | - | -
DXYLONtpp: D-xylonate reversible tranposrt (periplasm) | D-Xylonate [periplasm] ⇌ D-Xylonate [cytosol] | several | - | - | -
2DGLCptspp: 2-Deoxy-D-glucose transport via PEP:Pyr PTS (periplasm) | 2 Deoxy D glucose [periplasm] + Phosphoenolpyruvate [cytosol] → 2 Deoxy D glucose 6 phosphate [cytosol] + Pyruvate [cytosol] | several | - | ptsH [b2415] and manX [b1817] and manZ [b1819] and ptsI [b2416] and manY [b1818] | -
ARBTptspp: Arbutin transport via PEP:Pyr PTS (periplasm) | Arbutin [periplasm] + Phosphoenolpyruvate [cytosol] → Arbutin 6-phosphate [cytosol] + Pyruvate [cytosol] | several | - | ascF [b2715] and ptsI [b2416] and ptsH [b2415] | -
DMSOtpp: Dimethyl sulfoxide transport via diffusion (periplasm) | Dimethyl sulfoxide [periplasm] ⇌ Dimethyl sulfoxide [cytosol] | several | - | none (spontaneous) | -
PYDXtpp: Pyridoxal import | Pyridoxal [periplasm] → Pyridoxal [cytosol] | several | - | - | -
23DOGULNt4pp: Na+/ 2,3-Dioxo-L-gulonate symport (periplasm) | 2,3-Dioxo-L-gulonate [periplasm] + Sodium [periplasm] → 2,3-Dioxo-L-gulonate [cytosol] + Sodium [cytosol] | several | - | yiaM [b3577] and yiaO [b3579] and yiaN [b3578] | -
PYDXNtpp: Pyridoxine import | Pyridoxine [periplasm] → Pyridoxine [cytosol] | several | - | - | -
PYDAMtpp: Pyridoxamine import | Pyridoxamine [periplasm] → Pyridoxamine [cytosol] | several | - | - | -
TARTt2_3pp: D-tartrate transport via proton symport (3 H) (periplasm) | 3 H+ [periplasm] + D-tartrate [periplasm] → 3 H+ [cytosol] + D-tartrate [cytosol] | several | - | dcuB [b4123] | -
CHTBSptspp: Chitobiose transport via PEP:Pyr PTS (periplasm) | N,N'-diacetylchitobiose [periplasm] + Phosphoenolpyruvate [cytosol] → Diacetylchitobiose-6-phosphate [cytosol] + Pyruvate [cytosol] | several | - | chbB [b1738] and chbC [b1737] and chbA [b1736] and ptsH [b2415] and ptsI [b2416] | -
Ftpp: F- efflux transport | Fluoride [cytosol] → Fluoride [periplasm] | several | - | crcB [b0624] | -
DHPStr: 2,3-dihydroxypropane 1-sulfonate transporter | 2,3-Dihydroxypropane-1-sulfonate [cytosol] → 2,3-Dihydroxypropane-1-sulfonate [periplasm] | several | - | yihP [b3877] | -
SQtr: Sulfoquinovose transporter | Sulphoquinovose [periplasm] → Sulphoquinovose [cytosol] | several | - | yihO [b3876] | -
QUIN2tpp: Quinate transport (periplasm) | Quinate [periplasm] ⇌ Quinate [cytosol] | several | - | - | -
GLYC2Pabcpp: Sn-Glycerol 2-phosphate transport via ABC system (periplasm) | ATP [cytosol] + Glycerol 2-phosphate [periplasm] + H2O [cytosol] → ADP [cytosol] + Glycerol 2-phosphate [cytosol] + H+ [cytosol] + Phosphate [cytosol] | several | - | ugpC [b3450] and ugpB [b3453] and ugpE [b3451] and ugpA [b3452] | -
CHOLATEtpp: Cholate transport via proton antiport | Cholate c [cytosol] + H+ [periplasm] → Cholate c [periplasm] + H+ [cytosol] | several | - | mdtM [b4337] | -
4ABZGLUtr: P-aminobenzoyl glutamate:H+ symporter | 4-aminobenzoyl-glutamate [periplasm] + H+ [periplasm] ⇌ 4-aminobenzoyl-glutamate [cytosol] + H+ [cytosol] | several | - | abgT [b1336] | -
CYSItpp: Cystine efflux transport | L Cystine [cytosol] → L Cystine [periplasm] | several | - | yijE [b3943] | -
FADt: FAD transporter, periplasm | FAD [cytosol] → FAD [periplasm] | several | - | yeeO [b1985] | -
PUACGAMtr: Transport of poly-?-1,6-N-acetyl-D-glucosamine (poly-?-1,6-N-acetyl-D-glucosamine synthase) | Poly-?-1,6-N-acetyl-D-glucosamine [cytosol] → Poly-?-1,6-N-acetyl-D-glucosamine [periplasm] | several | - | pgaD [b1021] and pgaC [b1022] | -
4HBZt3pp: 4-hydroxybenzoate transport out via antiporter | 4-Hydroxybenzoate [cytosol] + H+ [periplasm] → 4-Hydroxybenzoate [periplasm] + H+ [cytosol] | several | - | aaeB [b3240] and aaeA [b3241] | -
PSURItpp: Pseudouridine transport via permease | Pseudouridine [periplasm] → Pseudouridine [cytosol] | several | - | psuT [b2164] | -
CH4t2pp: Methane Transport(periplasm) | Methane [cytosol] → Methane [periplasm] | several | - | - | -
METGLCURt2pp: 1-O-methyl-Beta-D-glucuronate transport via proton symport (periplasm) | H+ [periplasm] + 1-O-methyl-Beta-D-glucuronate [periplasm] → H+ [cytosol] + 1-O-methyl-Beta-D-glucuronate [cytosol] | several | - | uidB [b1616] | -
FMNt: FMN transporter, periplasm | FMN [cytosol] → FMN [periplasm] | several | - | yeeO [b1985] | -
CUt2pp: Copper transport out via permease (no H+) | Cu+ [cytosol] → Cu+ [periplasm] | several | - | ybiO [b0808] | -
URATEtpp: Uric acid transporter | H+ [periplasm] + Urate [periplasm] → H+ [cytosol] + Urate [cytosol] | several | - | uacT [b2888] | -
MEPNabcpp: Methylpshophonic acid abc transporter | ATP [cytosol] + H2O [cytosol] + Methylphosphonic acid [periplasm] → ADP [cytosol] + H+ [cytosol] + Methylphosphonic acid [cytosol] + Phosphate [cytosol] | several | - | phnE1 [b4104] and phnD [b4105] and phnC [b4106] | -
THRabcpp: L-threonine transport via ABC system (periplasm) | ATP [cytosol] + H2O [cytosol] + L-Threonine [periplasm] → ADP [cytosol] + H+ [cytosol] + Phosphate [cytosol] + L-Threonine [cytosol] | several | - | livM [b3456] and livG [b3455] and livJ [b3460] and livH [b3457] and livF [b3454] | -
THRt2pp: L-threonine efflux transport via proton antiport (periplasm) | H+ [periplasm] + L-Threonine [cytosol] → H+ [cytosol] + L-Threonine [periplasm] | several | - | rhtC [b3823] | -
THRt4pp: L-threonine  via sodium symport (periplasm) | Sodium [periplasm] + L-Threonine [periplasm] → Sodium [cytosol] + L-Threonine [cytosol] | several | - | sstT [b3089] | -
THRt2rpp: L-threonine reversible transport via proton symport (periplasm) | H+ [periplasm] + L-Threonine [periplasm] → H+ [cytosol] + L-Threonine [cytosol] | several | - | tdcC [b3116] | -
TRPt2rpp: L-tryptophan reversible transport via proton symport (periplasm) | H+ [periplasm] + L-Tryptophan [periplasm] ⇌ H+ [cytosol] + L-Tryptophan [cytosol] | several | - | aroP [b0112] | -
TRPtipp: L-tryptophan transport out (periplasm) | L-Tryptophan [cytosol] → L-Tryptophan [periplasm] | several | - | yddG [b1473] | -
TYRt2rpp: L-tyrosine reversible transport via proton symport (periplasm) | H+ [periplasm] + L-Tyrosine [periplasm] ⇌ H+ [cytosol] + L-Tyrosine [cytosol] | several | - | aroP [b0112] | -
TYRtipp: L-tyrosine transport out (periplasm) | L-Tyrosine [cytosol] → L-Tyrosine [periplasm] | several | - | yddG [b1473] | -
VALabcpp: L-valine transport via ABC system (periplasm) | ATP [cytosol] + H2O [cytosol] + L-Valine [periplasm] → ADP [cytosol] + H+ [cytosol] + Phosphate [cytosol] + L-Valine [cytosol] | several | - | livH [b3457] and livM [b3456] and livJ [b3460] and livG [b3455] and livF [b3454] | -
VALt3pp: L-valine transport out via proton antiport (periplasm) | H+ [periplasm] + L-Valine [cytosol] → H+ [cytosol] + L-Valine [periplasm] | several | - | yjeH [b4141] | -
VALt2rpp: L-valine reversible transport via proton symport (periplasm) | H+ [periplasm] + L-Valine [periplasm] → H+ [cytosol] + L-Valine [cytosol] | several | - | brnQ [b0401] | -
ARBt2rpp: L-arabinose transport via proton symport (periplasm) | L-Arabinose [periplasm] + H+ [periplasm] ⇌ L-Arabinose [cytosol] + H+ [cytosol] | several | - | araE [b2841] | -
ARBt3ipp: L-arabinose transport via proton antiport (periplasm) | L-Arabinose [cytosol] + H+ [periplasm] → L-Arabinose [periplasm] + H+ [cytosol] | several | - | ydeA [b1528] | -
ARBabcpp: L-arabinose transport via ABC system (periplasm) | L-Arabinose [periplasm] + ATP [cytosol] + H2O [cytosol] → ADP [cytosol] + L-Arabinose [cytosol] + H+ [cytosol] + Phosphate [cytosol] | several | 3.6.3.17 | araH [b4460] and araF [b1901] and araG [b1900] | -
ALAabcpp: L-alanine transport via ABC system (periplasm) | L-Alanine [periplasm] + ATP [cytosol] + H2O [cytosol] → ADP [cytosol] + L-Alanine [cytosol] + H+ [cytosol] + Phosphate [cytosol] | several | - | livF [b3454] and livM [b3456] and livG [b3455] and livJ [b3460] and livH [b3457] | -
ALAtpp: L-alanine export via facilited diffusion | L-Alanine [cytosol] → L-Alanine [periplasm] | several | - | alaE [b2670] | -
ALAt4pp: L-alanine transport in via sodium symport (periplasm) | L-Alanine [periplasm] + Sodium [periplasm] → L-Alanine [cytosol] + Sodium [cytosol] | several | - | yaaJ [b0007] | -
ALAt2pp: L-alanine transport in via proton symport (periplasm) | L-Alanine [periplasm] + H+ [periplasm] → L-Alanine [cytosol] + H+ [cytosol] | several | - | dtpC [b4130] | -
CHLabcpp: Choline transport via ABC system (periplasm) | ATP [cytosol] + Choline [periplasm] + H2O [cytosol] → ADP [cytosol] + Choline [cytosol] + H+ [cytosol] + Phosphate [cytosol] | several | - | yehX [b2129] and yehW [b2128] and osmF [b2131] and yehY [b2130] | -
CHLt3pp: Choline transport via proton antiport (periplasm) | Choline [cytosol] + H+ [periplasm] → Choline [periplasm] + H+ [cytosol] | several | - | emrE [b0543] | -
CHLt2pp: Choline transport via proton symport (periplasm) | Choline [periplasm] + H+ [periplasm] → Choline [cytosol] + H+ [cytosol] | several | - | yeaV [b1801] | -
CYSabcpp: L-cysteine uptake via ABC system (periplasm) | ATP [cytosol] + L-Cysteine [periplasm] + H2O [cytosol] → ADP [cytosol] + L-Cysteine [cytosol] + H+ [cytosol] + Phosphate [cytosol] | several | 3.6.3.21 | tcyL [b1918] and tcyJ [b1920] and tcyN [b1917] | -
CYSabc2pp: L-cysteine export via ABC system (cytoplasm to periplasm) | ATP [cytosol] + L-Cysteine [cytosol] + H2O [cytosol] → ADP [cytosol] + L-Cysteine [periplasm] + H+ [cytosol] + Phosphate [cytosol] | several | 3.6.3.21 | cydD [b0887] and cydC [b0886] | -
CYStpp: L-cysteine export via facilitated transport | L-Cysteine [cytosol] → L-Cysteine [periplasm] | several | - | eamA [b1533] | -
CADVtpp: Lysine/Cadaverine antiporter (periplasm) | 1,5-Diaminopentane [cytosol] + H+ [periplasm] + L-Lysine [periplasm] → 1,5-Diaminopentane [periplasm] + H+ [cytosol] + L-Lysine [cytosol] | several | - | cadB [b4132] | -
LYSt3pp: L-lysine transport out via proton antiport (cytoplasm to periplasm) | H+ [periplasm] + L-Lysine [cytosol] → H+ [cytosol] + L-Lysine [periplasm] | several | - | lysO [b0874] | -
LYSabcpp: L-lysine transport via ABC system (periplasm) | ATP [cytosol] + H2O [cytosol] + L-Lysine [periplasm] → ADP [cytosol] + H+ [cytosol] + L-Lysine [cytosol] + Phosphate [cytosol] | several | 3.6.3.21 | hisQ [b2308] and hisP [b2306] and argT [b2310] and hisM [b2307] | -
LYSt2pp: L-lysine transport in via proton symport (periplasm) | H+ [periplasm] + L-Lysine [periplasm] → H+ [cytosol] + L-Lysine [cytosol] | several | - | lysP [b2156] | -
FORtppi: Formate transport via diffusion (cytoplasm to periplasm) | Formate [cytosol] → Formate [periplasm] | several | - | focB [b2492] | -
FORt2pp: Formate transport via proton symport (uptake only, periplasm) | Formate [periplasm] + H+ [periplasm] → Formate [cytosol] + H+ [cytosol] | several | - | focB [b2492] | -
CRNt8pp: L-carnitine/D-carnitine antiporter (periplasm) | D-Carnitine [cytosol] + L-Carnitine [periplasm] → D-Carnitine [periplasm] + L-Carnitine [cytosol] | several | - | caiT [b0040] | -
CRNDt2rpp: D-carnitine outward transport (H+ antiport) | D-Carnitine [periplasm] + H+ [periplasm] ⇌ D-Carnitine [cytosol] + H+ [cytosol] | several | - | proP [b4111] | -
CRNDabcpp: D-carnitine transport via ABC system (periplasm) | ATP [cytosol] + D-Carnitine [periplasm] + H2O [cytosol] → ADP [cytosol] + D-Carnitine [cytosol] + H+ [cytosol] + Phosphate [cytosol] | several | - | proX [b2679] and proV [b2677] and proW [b2678] | -
LEUabcpp: L-leucine transport via ABC system (periplasm) | ATP [cytosol] + H2O [cytosol] + L-Leucine [periplasm] → ADP [cytosol] + H+ [cytosol] + L-Leucine [cytosol] + Phosphate [cytosol] | several | - | livK [b3458] and livM [b3456] and livG [b3455] and livH [b3457] and livF [b3454] | -
LEUt3pp: L-leucine transport out via proton antiport (periplasm) | H+ [periplasm] + L-Leucine [cytosol] → H+ [cytosol] + L-Leucine [periplasm] | several | - | yjeH [b4141] | -
LEUt2rpp: L-leucine reversible transport via proton symport (periplasm) | H+ [periplasm] + L-Leucine [periplasm] → H+ [cytosol] + L-Leucine [cytosol] | several | - | brnQ [b0401] | -
MELIBt2pp: Melibiose transport in via symport (periplasm) | H+ [periplasm] + Melibiose [periplasm] → H+ [cytosol] + Melibiose [cytosol] | several | - | lacY [b0343] | -
MELIBt3ipp: Melibiose transport in via antiport (periplasm) | H+ [periplasm] + Melibiose [cytosol] → H+ [cytosol] + Melibiose [periplasm] | several | - | ydeA [b1528] | -
METabcpp: L-methionine transport via ABC system (periplasm) | ATP [cytosol] + H2O [cytosol] + L-Methionine [periplasm] → ADP [cytosol] + H+ [cytosol] + L-Methionine [cytosol] + Phosphate [cytosol] | several | - | metI [b0198] and metQ [b0197] and metN [b0199] | -
METt3pp: L-methionine tranport out via proton antiport (periplasm) | H+ [periplasm] + L-Methionine [cytosol] → H+ [cytosol] + L-Methionine [periplasm] | several | - | yjeH [b4141] | -
SERt4pp: L-serine via sodium symport (periplasm) | Sodium [periplasm] + L-Serine [periplasm] → Sodium [cytosol] + L-Serine [cytosol] | several | - | sstT [b3089] | -
SERtpp: L-serine export via facilitated transport | L-Serine [cytosol] → L-Serine [periplasm] | several | - | eamA [b1533] | -
SERt2rpp: L-serine reversible transport via proton symport (periplasm) | H+ [periplasm] + L-Serine [periplasm] → H+ [cytosol] + L-Serine [cytosol] | several | - | tdcC [b3116] | -
ILEabcpp: L-isoleucine transport via ABC system (periplasm) | ATP [cytosol] + H2O [cytosol] + L-Isoleucine [periplasm] → ADP [cytosol] + H+ [cytosol] + L-Isoleucine [cytosol] + Phosphate [cytosol] | several | - | livM [b3456] and livG [b3455] and livJ [b3460] and livH [b3457] and livF [b3454] | -
ILEt3pp: L-isoleucine transport out via proton antiport (periplasm) | H+ [periplasm] + L-Isoleucine [cytosol] → H+ [cytosol] + L-Isoleucine [periplasm] | several | - | yjeH [b4141] | -
ILEt2rpp: L-isoleucine reversible transport via proton symport (periplasm) | H+ [periplasm] + L-Isoleucine [periplasm] → H+ [cytosol] + L-Isoleucine [cytosol] | several | - | brnQ [b0401] | -
INDOLEt2pp: Indole transport via proton symport, irreversible (periplasm) | H+ [cytosol] + Indole [cytosol] → H+ [periplasm] + Indole [periplasm] | several | - | acrF [b3266] and acrE [b3265] and tolC [b3035] | -
INDOLEt2rpp: Indole transport via proton symport, reversible (periplasm) | H+ [periplasm] + Indole [periplasm] → H+ [cytosol] + Indole [cytosol] | several | - | mtr [b3161] | -
INSt2pp: Inosine transport in via proton symport (periplasm) | H+ [periplasm] + Inosine [periplasm] → H+ [cytosol] + Inosine [cytosol] | several | - | nupC [b2393] | -
INSt3pp: Inosine transport out via proton antiport (perisplasm) | H+ [periplasm] + Inosine [cytosol] → H+ [cytosol] + Inosine [periplasm] | several | - | nepI [b3662] | -
GLYBabcpp: Glycine betaine transport via ABC system (periplasm) | ATP [cytosol] + Glycine betaine [periplasm] + H2O [cytosol] → ADP [cytosol] + Glycine betaine [cytosol] + H+ [cytosol] + Phosphate [cytosol] | several | - | proV [b2677] and proX [b2679] and proW [b2678] | -
GLYBt3pp: Glycine betaine transport via proton antiport (periplasm) | Glycine betaine [cytosol] + H+ [periplasm] → Glycine betaine [periplasm] + H+ [cytosol] | several | - | emrE [b0543] | -
GLYBt2pp: Glycine betaine transport via proton symport (periplasm) | Glycine betaine [periplasm] + H+ [periplasm] → Glycine betaine [cytosol] + H+ [cytosol] | several | - | proP [b4111] | -
LCTSt3ipp: Lactose transport via proton aniport (periplasm) | H+ [periplasm] + Lactose [cytosol] → H+ [cytosol] + Lactose [periplasm] | several | - | setA [b0070] | -
LCTStpp: Lactose transport via proton symport (periplasm) | H+ [periplasm] + Lactose [periplasm] → H+ [cytosol] + Lactose [cytosol] | several | - | lacY [b0343] | -
SPMDabcpp: Spermidine transport via ABC system (periplasm) | ATP [cytosol] + H2O [cytosol] + Spermidine [periplasm] → ADP [cytosol] + H+ [cytosol] + Phosphate [cytosol] + Spermidine [cytosol] | several | 3.6.3.31 | ydcV [b1443] and ydcU [b1442] and ydcT [b1441] and ydcS [b1440] | -
SPMDt3pp: Spermidine transport out via proton antiport (periplasm) | H+ [periplasm] + Spermidine [cytosol] → H+ [cytosol] + Spermidine [periplasm] | several | - | mdtJ [b1600] and mdtI [b1599] | -
MNt2pp: Manganese (Mn+2) transport in via proton symport (periplasm) | H+ [periplasm] + Manganese [periplasm] → H+ [cytosol] + Manganese [cytosol] | several | - | mntH [b2392] | -
MN2tipp: Manganese transport in via permease (no H+) | Manganese [cytosol] → Manganese [periplasm] | several | - | mntP [b1821] | -
URAt2pp: Uracil transport in via proton symport (periplasm) | H+ [periplasm] + Uracil [periplasm] → H+ [cytosol] + Uracil [cytosol] | several | - | rutG [b1006] | -
URAtpp: Uracil export via facillitated diffusion (periplasm) | Uracil [cytosol] → Uracil [periplasm] | several | - | - | -
GTHRDabcpp: Reduced glutathione via ABC system (periplasm) | ATP [cytosol] + Reduced glutathione [periplasm] + H2O [cytosol] → ADP [cytosol] + Reduced glutathione [cytosol] + H+ [cytosol] + Phosphate [cytosol] | several | - | gsiC [b0831] and gsiB [b0830] and gsiA [b0829] and gsiD [b0832] | -
GTHRDabc2pp: Glutathione export via ABC system (cytoplasm to periplasm) | ATP [cytosol] + Reduced glutathione [cytosol] + H2O [cytosol] → ADP [cytosol] + Reduced glutathione [periplasm] + H+ [cytosol] + Phosphate [cytosol] | several | - | cydC [b0886] and cydD [b0887] | -
GSNt2pp: Guanosine transport in via proton symport (periplasm) | Guanosine [periplasm] + H+ [periplasm] → Guanosine [cytosol] + H+ [cytosol] | several | - | nupG [b2964] | -
GSNt3pp: Guanosine transport out via proton antiport (periplasm) | Guanosine [cytosol] + H+ [periplasm] → Guanosine [periplasm] + H+ [cytosol] | several | - | nepI [b3662] | -
PHEt2rpp: L-phenylalanine reversible transport via proton symport (periplasm) | H+ [periplasm] + L-Phenylalanine [periplasm] ⇌ H+ [cytosol] + L-Phenylalanine [cytosol] | several | - | aroP [b0112] | -
PHEtipp: L-phenylalanine transport out (periplasm) | L-Phenylalanine [cytosol] → L-Phenylalanine [periplasm] | several | - | yddG [b1473] | -
GLYt4pp: Glycine transport in via sodium symport (periplasm) | Glycine [periplasm] + Sodium [periplasm] → Glycine [cytosol] + Sodium [cytosol] | several | - | yaaJ [b0007] | -
GLYtpp: Glycine transport via facillitated diffusion | Glycine [cytosol] ⇌ Glycine [periplasm] | several | - | glpF [b3927] | -
GLYt2pp: Glycine transport in via proton symport (periplasm) | Glycine [periplasm] + H+ [periplasm] → Glycine [cytosol] + H+ [cytosol] | several | - | cycA [b4208] | -
AI2tpp: Quorum signal AI-2 exporter | (2R,4S)-2-methyl-2,3,3,4-tetrahydroxytetrahydrofuran [cytosol] → (2R,4S)-2-methyl-2,3,3,4-tetrahydroxytetrahydrofuran [periplasm] | several | - | tqsA [b1601] | -
AI2abcpp: Autoinducer-2 ABC transporter | ATP [cytosol] + H2O [cytosol] + (2R,4S)-2-methyl-2,3,3,4-tetrahydroxytetrahydrofuran [periplasm] → ADP [cytosol] + H+ [cytosol] + (2R,4S)-2-methyl-2,3,3,4-tetrahydroxytetrahydrofuran [cytosol] + Phosphate [cytosol] | several | - | lsrB [b1516] and lsrA [b1513] and lsrD [b1515] and lsrC [b1514] | -